Geobacter_sulfurreducens_PCA_SEED_model (yw595/SEED): Leucine Degradation and HMG-CoA Metabolism
Organism: Geobacter sulfurreducens PCA
4 reactions and 5 genes.

1. L-Leucine:2-oxoglutarate aminotransferase, EC 2.6.1.6
   2-Oxoglutarate + L-Leucine <=> L-Glutamate + 4MOP  (cytosol)
   Genes: peg.651

2. rxn07432, EC 1.2.4.4
   TPP + H+ + 4MOP => CO2 + 3-Methyl-1-hydroxybutyl-TPP  (cytosol)
   Genes: (peg.2637 and peg.2638) or (peg.2999)

3. rxn07433, EC 1.2.4.4
   Lipoamide + 3-Methyl-1-hydroxybutyl-TPP <=> TPP + S-(3-Methylbutanoyl)-dihydrolipoamide-E  (cytosol)
   Genes: (peg.2637 and peg.2638) or (peg.2999)

4. 3-methylbutanoyl-CoA:enzyme N6-(dihydrolipoyl)lysine, EC 2.3.1.168
   Dihydrolipoamide + Isovaleryl-CoA <=> CoA + S-(3-Methylbutanoyl)-dihydrolipoamide-E  (cytosol)
   Genes: peg.2639